AGORA2 Streptococcus mutans TCI 169: Sphingolipid metabolism
Organism: Streptococcus mutans TCI 169
3 reactions and 1 gene.

1. N-Acetyl-D-galactosaminyl-(N-acetylneuraminyl)-D-galactosyl-D-glucosylceramide Hydrolase
   N-Acetyl-D-galactosaminyl-1,4-beta-N-acetylneuraminyl-2,3-alpha-D- galactosyl-1,4-beta-D-glucosylceramide + H2O ⇌ N-acetylneuraminate + GA2  (cytosol)
   Genes: K91_RS0104390

2. (N-Acetylneuraminyl)-D-galactosyl-D-glucosylceramide hydrolase
   beta-D-Galactosyl-1,4-beta-D-glucosylceramide + N-acetylneuraminate ⇌ alpha-N-acetylneuraminosyl-(2->3)-beta-D-galactosyl-(1->4)-beta-D-glucosylceramide(1-) + H2O  (cytosol)
   Genes: K91_RS0104390

3. Sialidase, Cytosol (Neu2)
   N-acetylneuraminosyl-D-galactosyl-N-acetyl-D-galactosaminyl-(N-acetylneuraminosyl)-D-galactosyl-D-glucosylceramide dianion + H2O → N-acetylneuraminate + ganglioside GM1  (cytosol)
   Genes: K91_RS0104390